# Cardiolipin Biosynthesis CL(i-12:0/i-14:0/17:0/17:0) (SMP0500818)

Organism: Mus musculus
Category: Metabolite Pathway / Metabolic

## Description
Cardiolipin (CL) is an important component of the inner mitochondrial membrane where it constitutes about 20% of the total lipid composition. It is essential for the optimal function of numerous enzymes that are involved in mitochondrial energy metabolism (Wikipedia). Cardiolipin biosynthesis occurs mainly in the mitochondria, but there also exists an alternative synthesis route for CDP-diacylglycerol that takes place in the endoplasmic reticulum. This second route may supplement this pathway. All membrane-localized enzymes are coloured dark green in the image. First, dihydroxyacetone phosphate (or glycerone phosphate) from glycolysis is used by the cytosolic enzyme glycerol-3-phosphate dehydrogenase [NAD(+)] to synthesize sn-glycerol 3-phosphate. Second, the mitochondrial outer membrane enzyme glycerol-3-phosphate acyltransferase esterifies an acyl-group to the sn-1 position of sn-glycerol 3-phosphate to form 1-acyl-sn-glycerol 3-phosphate (lysophosphatidic acid or LPA). Third, the enzyme 1-acyl-sn-glycerol-3-phosphate acyltransferase converts LPA into phosphatidic acid (PA or 1,2-diacyl-sn-glycerol 3-phosphate) by esterifying an acyl-group to the sn-2 position of the glycerol backbone. PA is then transferred to the inner mitochondrial membrane to continue cardiolipin synthesis. Fourth, magnesium-dependent phosphatidate cytidylyltransferase catalyzes the conversion of PA into CDP-diacylglycerol. Fifth, CDP-diacylglycerol--glycerol-3-phosphate 3-phosphatidyltransferase synthesizes phosphatidylglycerophosphate (PGP). Sixth, phosphatidylglycerophosphatase and protein-tyrosine phosphatase dephosphorylates PGP to form phosphatidylglycerol (PG). Last, cardiolipin synthase catalyzes the synthesis of cardiolipin by transferring a phosphatidyl group from a second CDP-diacylglycerol to PG. It requires a divalent metal cation cofactor.

## Proteins
Glycerol-3-phosphate dehydrogenase [NAD(+)], cytoplasmic (Gpd1, P13707); Glycerol-3-phosphate dehydrogenase [NAD(+)], cytoplasmic (Gpd1, Q5DTS5); 1-Acyl-sn-glycerol-3-phosphate acyltransferase epsilon (Agpat5, Q9D1E8); 1-acyl-sn-glycerol-3-phosphate acyltransferase epsilon (Agpat5, Q8CGN6); Phosphatidate cytidylyltransferase 2 (Cds2, Q99L43); Phosphatidate cytidylyltransferase 2 (Cds2, Q6NSU1); CDP-diacylglycerol--glycerol-3-phosphate 3-phosphatidyltransferase, mitochondrial (Pgs1, Q8BHF7); CDP-diacylglycerol--glycerol-3-phosphate 3-phosphatidyltransferase, mitochondrial (Pgs1, Q8R4R7); Phosphatidylglycerophosphatase and protein-tyrosine phosphatase 1 (Ptpmt1, Q66GT5); Phosphatidylglycerophosphatase and protein-tyrosine phosphatase 1 (Ptpmt1, Q9D622); Glycerol-3-phosphate acyltransferase; Cardiolipin synthase

## Genes in the diagram
Gpam, Crls1

## Metabolites
CDP-DG(i-12:0/i-14:0); Coenzyme A; Cytidine monophosphate; Cytidine triphosphate; Dihydroxyacetone phosphate; Glycerol 3-phosphate; Hydrogen Ion; Isododecanoyl-CoA; Isotetradecanoyl-CoA; LysoPA(i-12:0/0:0); NAD; NADH; PA(i-12:0/i-14:0); PG(16:0/16:0); PGP(i-12:0/i-14:0); Phosphate; Pyrophosphate; Water

## Reactions among these elements
1. Dihydroxyacetone phosphate + NADH => Glycerol 3-phosphate + NAD; enzyme: Glycerol-3-phosphate dehydrogenase [NAD(+)], cytoplasmic (Gpd1)
2. Isododecanoyl-CoA + Glycerol 3-phosphate => Coenzyme A + LysoPA(i-12:0/0:0); enzyme: Glycerol-3-phosphate acyltransferase
3. LysoPA(i-12:0/0:0) + Isotetradecanoyl-CoA => PA(i-12:0/i-14:0) + Coenzyme A; enzyme: 1-Acyl-sn-glycerol-3-phosphate acyltransferase epsilon
4. Cytidine triphosphate + PA(i-12:0/i-14:0) => Pyrophosphate + CDP-DG(i-12:0/i-14:0); enzyme: Phosphatidate cytidylyltransferase 2
5. CDP-DG(i-12:0/i-14:0) + Glycerol 3-phosphate => PGP(i-12:0/i-14:0) + Cytidine monophosphate; enzyme: CDP-diacylglycerol--glycerol-3-phosphate 3-phosphatidyltransferase, mitochondrial

## References
PMID 3027100, PMID 3755721, PMID 3015943, PMID 1721057, PMID 16682971, PMID 16141072